One subsystem of Generic genome-scale metabolic model of Homo sapiens (QuantitativeBiology/ai-hackathon-humangem), a genome-scale metabolic model of Homo sapiens: 437 reactions and 70 genes (part 1 of 3).

reaction | equation | compartment | EC | gene rule | PMID
Transport into the Mitochondria (Carnitine) | docosatetraenoylcarnitine [cytosol] <-> docosatetraenoylcarnitine [mitochondria] | several | - | SLC25A20 | -
Aldehyde Dehydrogenase (Pristanal, NAD) | 2(S)-pristanal + H2O + NAD+ -> 2 H+ + NADH + (2S)-pristanic acid | cytosol | 1.2.1.- | ALDH3A2 | 11591435, 8528251
fatty-acid-CoA ligase | ATP + CoA + (2S)-pristanic acid -> AMP + PPi + pristanoyl-CoA | cytosol | 6.2.1.3 | SLC27A2 | 11591435
Transport into the Mitochondria (Carnitine) | eicosanoylcarnitine [cytosol] <-> eicosanoylcarnitine [mitochondria] | several | - | SLC25A20 | -
C160 Transport into the Mitochondria | L-palmitoylcarnitine [cytosol] <-> L-palmitoylcarnitine [mitochondria] | several | - | SLC25A20 | 14598172
C161 Transport into the Mitochondria | palmitoleoyl-carnitine [cytosol] <-> palmitoleoyl-carnitine [mitochondria] | several | 2.3.1.21 | SLC25A20 | -
C180 Transport into the Mitochondria | stearoylcarnitine [cytosol] <-> stearoylcarnitine [mitochondria] | several | - | SLC25A20 | 14598172
Arachidonic Acid Transport into the Mitochondria | arachidonyl-carnitine [cytosol] <-> arachidonyl-carnitine [mitochondria] | several | - | SLC25A20 | 14598172
C226 Transport into the Mitochondria | docosahexaenoylcarnitine [cytosol] <-> docosahexaenoylcarnitine [mitochondria] | several | - | - | 14598172
Transport into the Mitochondria (Carnitine) | (7Z,10Z,13Z,16Z,19Z)-docosapentaenoylcarnitine [cytosol] <-> (7Z,10Z,13Z,16Z,19Z)-docosapentaenoylcarnitine [mitochondria] | several | - | SLC25A20 | -
Transport into the Mitochondria (Carnitine) | (4Z,7Z,10Z,13Z,16Z)-docosapentaenoylcarnitine [cytosol] <-> (4Z,7Z,10Z,13Z,16Z)-docosapentaenoylcarnitine [mitochondria] | several | 3.5.4.12 | SLC25A20 | -
Transport into the Mitochondria (Carnitine) | eicosatrienoylcarnitine [cytosol] <-> eicosatrienoylcarnitine [mitochondria] | several | - | SLC25A20 | -
Transport of 2, 6 Dimethylheptanoyl Carnitine, Mitochondrial | 2,6-dimethylheptanoyl-carnitine [cytosol] <-> 2,6-dimethylheptanoyl-carnitine [mitochondria] | several | 2.5.1.1 | - | -
4, 8 Dimethylnonanoyl Carnitine Transport, Mitochondrial | 4,8-dimethylnonanoylcarnitine [cytosol] <-> 4,8-dimethylnonanoylcarnitine [mitochondria] | several | 2.3.1.21 | - | 9299016, 9819701
Transport of 8Z,11Z,14Z,17Z-Eicosatetraenoylcarnitine, Mitochondrial | (8Z,11Z,14Z,17Z)-eicosatetraenoylcarnitine [cytosol] <-> (8Z,11Z,14Z,17Z)-eicosatetraenoylcarnitine [mitochondria] | several | - | SLC25A20 | -
Fatty-Acyl-Acp Hydrolase | H2O + cis-tetradec-7-enoyl-[ACP] (N-C14:1) <-> (9E)-tetradecenoic acid + [ACP] + H+ | cytosol | 3.1.2.14 | OLAH | 9159116
Fatty-Acyl-Acp Hydrolase | H2O + cis-hexadec-9-enoyl-[ACP] (N-C16:1) <-> [ACP] + H+ + palmitolate | cytosol | 3.1.2.14 | OLAH | 9159116
Fatty-Acyl-Acp Hydrolase | H2O + Octadecanoyl-ACP (N-C18:0ACP) <-> [ACP] + H+ + stearate | cytosol | 3.1.2.14 | OLAH | 9159116
Fatty-Acyl-Acp Hydrolase | H2O + cis-octadec-11-enoyl-[ACP] (N-C18:1) <-> [ACP] + H+ + oleate | cytosol | 3.1.2.14 | OLAH | 9159116
Fatty-Acyl-Acp Hydrolase | H2O + linoleic acid ACP (all cis) <-> [ACP] + H+ + linoleate | cytosol | 3.1.2.14 | - | 9159116
Fatty-Acyl-Acp Hydrolase | H2O + linoelaidic acid ACP (all trans) <-> (6Z,9Z)-octadecadienoic acid + [ACP] + H+ | cytosol | 3.1.2.14 | - | 9159116
Fatty-Acyl-Acp Hydrolase | H2O + Octadecynoyl-ACP (N-C18:2ACP) <-> [ACP] + H+ + linoleate | cytosol | 3.1.2.14 | OLAH | 9159116
Long-Chain-Fatty-Acid-Coa Ligase | ATP + CoA + palmitolate -> (2E)-hexadecenoyl-CoA + AMP + PPi | cytosol | 6.2.1.3 | ACSL4 or ACSL3 or ACSBG2 or SLC27A2 or ACSL1 or ACSL6 or ACSL5 | 8584017
Carnitine O-Palmitoyltransferase | (2E)-hexadecenoyl-CoA + L-carnitine <-> CoA + hexadecenoylcarnitine(9) | cytosol | 2.3.1.21 | CPT1A or CPT1C or CPT1B | -
C161 Transport into the Mitochondria | hexadecenoylcarnitine(9) [cytosol] <-> hexadecenoylcarnitine(9) [mitochondria] | several | 2.3.1.21 | SLC25A20 | -
C161 Transport into the Mitochondria | CoA + hexadecenoylcarnitine(9) <-> (2E)-hexadecenoyl-CoA + L-carnitine | mitochondria | 2.3.1.21 | CPT2 | -
Beta Oxidation Fatty Acid | (2E)-hexadecenoyl-CoA + 4 CoA + 3 FAD + 4 H2O + 4 NAD+ -> 4 acetyl-CoA + 3 FADH2 + 4 H+ + 4 NADH + octanoyl-CoA | mitochondria | 4.2.1.74 | ACADM or ACADS | -
acetyl-CoA C-acyltransferase | CoA + 3-oxo-cis-8-tetradecenoyl-CoA <-> acetyl-CoA + cis-6-dodecenoyl-CoA | mitochondria | 2.3.1.16 | HADHA or HADHB or ACAA2 | 10407780, 7775433
acyl-CoA oxidase | O2 + cis-6-dodecenoyl-CoA -> H2O2 + trans,cis-lauro-2,6-dienoyl-CoA | mitochondria | 1.3.3.6 | ACADVL or ACADL | 11356164, 7775433
trans-oct-2-enoyl-CoA reductase | NADP+ + octanoyl-CoA <-> (2E)-octenoyl-CoA + H+ + NADPH | mitochondria | 1.3.1.38 | MECR | 12654921
trans-hexadec-2-enoyl-CoA reductase | NADP+ + palmitoyl-CoA <-> (2E)-hexadecenoyl-CoA + H+ + NADPH | mitochondria | 1.3.1.38 | MECR | 12654921
Transport of octadecenoyl-CoA into Mitochondrial Matrix | CoA + octadecenoylcarnitine(5) <-> L-carnitine + oleoyl-CoA | mitochondria | 2.3.1.21 | CPT2 | 1528846, 1988962
Carnitine Transferase | (9E)-octadecenoylcarnitine + CoA <-> (2E)-octadecenoyl-CoA + L-carnitine | mitochondria | 2.6.1.1 | CPT2 | -
Carnitine Transferase | CoA + hexacosanoylcarnitine <-> hexacosanoyl-CoA + L-carnitine | mitochondria | 2.3.1.21 | CPT2 | -
Transport into the Mitochondria (Carnitine) | CoA + tetracosanoylcarnitine <-> L-carnitine + tetracosanoyl-CoA | mitochondria | 2.3.1.21 | CPT2 | -
Carnitine Transferase | CoA + Alpha-Linolenyl Carnitine <-> L-carnitine + linolenoyl-CoA | mitochondria | 2.3.1.21 | CPT2 | -
Carnitine Transferase | (15Z)-tetracosenoylcarnitine + CoA <-> (15Z)-tetracosenoyl-CoA + L-carnitine | mitochondria | 2.1.1.28 | CPT2 | -
Carnitine Transferase | (9Z,12Z,15Z,18Z,21Z)-tetracosapentaenoylcarnitine + CoA <-> (9Z,12Z,15Z,18Z,21Z)-tetracosapentaenoyl-CoA + L-carnitine | mitochondria | 2.3.1.21 | CPT2 | -
Carnitine Transferase | (6Z,9Z,12Z,15Z,18Z)-tetracosapentaenoylcarnitine + CoA <-> (6Z,9Z,12Z,15Z,18Z)-tetracosapentaenoyl-CoA + L-carnitine | mitochondria | 2.3.1.21 | CPT2 | -
Carnitine Transferase | (9Z,12Z,15Z,18Z)-tetracosatetraenoylcarnitine + CoA <-> (9Z,12Z,15Z,18Z)-tetracosatetraenoyl-CoA + L-carnitine | mitochondria | 3.6.1.15 | CPT2 | -
Active Transport | L-carnitine [mitochondria] + propanoyl-CoA [cytosol] <-> L-carnitine [cytosol] + propanoyl-CoA [mitochondria] | several | - | - | 12133002, 4475632, 5810070
Transport of octadecenoyl-CoA into Mitochondrial Matrix | L-carnitine + oleoyl-CoA <-> CoA + octadecenoylcarnitine(5) | cytosol | 2.3.1.21 | CPT1A or CPT1C or CPT1B | 1988962
C181 Transport into the Mitochondria | octadecenoylcarnitine(5) [cytosol] <-> octadecenoylcarnitine(5) [mitochondria] | several | 2.3.1.21 | SLC25A20 | 14598172
Carnitine O-Palmitoyltransferase | (2E)-octadecenoyl-CoA + L-carnitine <-> (9E)-octadecenoylcarnitine + CoA | cytosol | 2.3.1.21 | CPT1A or CPT1C or CPT1B | -
Transport of (9E)-Octadecenoylcarnitine, Mitochondrial | (9E)-octadecenoylcarnitine [cytosol] <-> (9E)-octadecenoylcarnitine [mitochondria] | several | 2.3.1.21 | SLC25A20 | -
Carnitine O-Palmitoyltransferase | L-carnitine + linolenoyl-CoA <-> CoA + Alpha-Linolenyl Carnitine | cytosol | 2.3.1.21 | CPT1A or CPT1B | -
Transport into the Mitochondria (Carnitine) | Alpha-Linolenyl Carnitine [cytosol] <-> Alpha-Linolenyl Carnitine [mitochondria] | several | - | SLC25A20 | -
Production of Decanoylcarnitine | decanoyl-CoA + L-carnitine <-> CoA + Decanoyl Carnitine | cytosol | 2.3.1.21 | CPT1A or CPT1B | 18767270, 18075239
Production of Decenoylcarnitine | L-carnitine + decenoyl-CoA <-> CoA + Decenoyl Carnitine | cytosol | 2.3.1.21 | CPT1A or CPT1C or CPT1B | 7551818
Production of Decadienoylcarnitine | L-carnitine + 2-trans-4-cis-decadienoyl-CoA <-> CoA + Decadienoyl Carnitine | cytosol | 2.3.1.21 | CPT1A or CPT1C or CPT1B | 19578400
Production of Sebacoylcarnitine | L-carnitine + sebacoyl-CoA <-> CoA + Sebacoyl Carnitine | cytosol | 2.3.1.21 | CPT1A or CPT1C or CPT1B | 20173117
Transport of Sebacoyl Carnitine into Cytosol | Sebacoyl Carnitine [peroxisome] <-> Sebacoyl Carnitine [cytosol] | several | - | SLC25A20 | 18264800, 11001805, 10486279, 11257506
Production of 3-Ohdecanoylcarnitinec | (S)-hydroxydecanoyl-CoA + L-carnitine <-> CoA + 3-Hydroxydecanoylcarnitine | cytosol | 2.3.1.21 | CPT1A or CPT1C or CPT1B | 10657396, 15794660
Production of Dodecenoylcarnitine | (2E)-dodecenoyl-CoA + L-carnitine <-> CoA + Dodecenoyl Carnitine | cytosol | 2.3.1.21 | CPT1A or CPT1C or CPT1B | 18678604
Production of 3-Ohdodecanoylcarnitinec | (S)-3-hydroxydodecanoyl-CoA + L-carnitine <-> CoA + 3-Hydroxydodecanoylcarnitine | cytosol | 2.3.1.21 | CPT1A or CPT1C or CPT1B | 10657396, 15794660
Production of Tetradecenoylcarnitine | L-carnitine + tetradecenoyl-CoA <-> CoA + Tetradecenoyl Carnitine | cytosol | 2.3.1.21 | CPT1A or CPT1C or CPT1B | 19327992, 18670371, 15466478, 11433098
Production of 3-Hydroxytetradecenoyl Carnitine | L-carnitine + 3-hydroxy tetradecenoyl-7-CoA <-> CoA + 3-Hydroxy Tetradecenoyl-7-Carnitine | cytosol | 2.3.1.21 | CPT1A or CPT1C or CPT1B | 21281499
Production of Tetradecadienoylcarnitine | L-carnitine + tetradecadienoyl-CoA <-> CoA + Tetradecadienoyl Carnitine | cytosol | 2.3.1.21 | CPT1A or CPT1C or CPT1B | 11433098
Production of 3-Hydroxytetradeca Dienoyl Carnitine | L-carnitine + 3-hydroxy trans5,8tetradecadienoyl-CoA <-> CoA + 3-Hydroxy Trans5,8Tetradecadienoyl Carnitine | cytosol | 2.3.1.21 | CPT1A or CPT1C or CPT1B | 21281499
Production of 3-Hydroxytetradecanoylcarnitine | (S)-3-hydroxytetradecanoyl-CoA + L-carnitine <-> CoA + 3-Hydroxy-Tetradecanoyl Carnitine | cytosol | 2.3.1.21 | CPT1A or CPT1C or CPT1B | 15896654
Production of 3-Hydroxyhexadecenoylcarnitine | L-carnitine + 3-hydroxyhexadecenoyl-CoA <-> CoA + 3-Hydroxyhexadecenoylcarnitine | cytosol | 2.3.1.21 | CPT1A or CPT1C or CPT1B | 15794660
Production of 3-Hydroxy Hexadecadienoyl Carnitine | L-carnitine + 3-hydroxy trans7,10-hexadecadienoyl-CoA <-> CoA + 3-Hydroxy Trans7,10-Hexadecadienoyl Carnitine | cytosol | 2.3.1.21 | CPT1A or CPT1C or CPT1B | 21281499
Production of Hexadecanedioylcarnitine | L-carnitine + hexadecanedioyl-CoA <-> CoA + hexadecanedioic acid mono-L-carnitine ester | cytosol | 2.3.1.21 | CPT1A or CPT1C or CPT1B | 20173117
Production of 3-Hydroxyhexadecanoylcarnitinec | L-carnitine + 3-hydroxyhexadecanoyl-CoA <-> CoA + 3-Hydroxyhexadecanoylcarnitine | cytosol | 2.3.1.21 | CPT1A or CPT1C or CPT1B | 15794660
Production of 3-Hydroxyoctadecenoylcarnitinec | L-carnitine + 3-hydroxyoctadecenoyl-CoA <-> CoA + 3-Hydroxy-Octadecenoyl Carnitine | cytosol | 2.3.1.21 | CPT1A or CPT1C or CPT1B | 15794660
Production of 3-Hydroxyoctadecadienoylcarnitine | L-carnitine + 3-hydroxyoctadecadienoyl-CoA <-> CoA + 3-Hydroxyoctadecadienoylcarnitine | cytosol | 2.3.1.21 | CPT1A or CPT1C or CPT1B | 15794660
Production of 3-Hydroxyoctadecanoylcarnitine | L-carnitine + (S)-3-hydroxyoctadecanoyl-CoA <-> CoA + 3-Hydroxyoctadecanoyl Carnitine | cytosol | 2.3.1.21 | CPT1A or CPT1C or CPT1B | 7977144
Production of 3-Hydroxybytyryl Carnitinec | (R)-3-hydroxybutanoyl-CoA + L-carnitine <-> CoA + 3-Hydroxy Butyryl Carnitine | cytosol | 2.3.1.21 | CPT1A or CPT1C or CPT1B | 17442642
Production of Isovalerylcarnitine | isovaleryl-CoA + L-carnitine <-> CoA + Isovaleryl Carnitine | cytosol | 2.3.1.21 | CPT1A or CPT1C or CPT1B | 20807522, 20591710
Production of Tiglylcarnitine | L-carnitine + tiglyl-CoA <-> CoA + Tiglyl Carnitine | cytosol | 2.3.1.21 | CPT1A or CPT1B | 8930414, 14518824
Production of Hexanoylcarnitine | hexanoyl-CoA + L-carnitine <-> CoA + Hexanoyl Carnitine | cytosol | 2.3.1.21 | CPT1A or CPT1C or CPT1B | 8214594, 8496747, 8491807
Production of Adipoylcarnitine | L-carnitine + adipoyl-CoA <-> CoA + Adipoyl Carnitine | cytosol | 2.3.1.21 | CPT1A or CPT1C or CPT1B | -
Transport of Adipoyl Carnitine into Cytosol | Adipoyl Carnitine [peroxisome] <-> Adipoyl Carnitine [cytosol] | several | - | SLC25A20 | 18264800, 11001805, 10486279, 11257506
Production of Ocetenoylcarnitine | L-carnitine + octenoyl-CoA <-> CoA + Octenoyl Carnitine | cytosol | 2.3.1.21 | CPT1A or CPT1C or CPT1B | 16046200
Production of Suberylcarnitine | L-carnitine + suberyl-CoA <-> CoA + Suberyl Carnitine | cytosol | 2.3.1.21 | CPT1A or CPT1C or CPT1B | -
Transport of Suberyl Carnitine into Cytosol | Suberyl Carnitine [peroxisome] <-> Suberyl Carnitine [cytosol] | several | - | SLC25A20 | 18264800, 11001805, 10486279, 11257506
Formation of Dodecanedioyl Carnitine | L-carnitine + dodecanedioyl-CoA <-> CoA + Dodecanedioyl Carnitine | cytosol | 2.3.1.21 | CPT1A or CPT1C or CPT1B | 16146704
Transport of Dodecanedioyl Carnitine into Cytosol | Dodecanedioyl Carnitine [peroxisome] <-> Dodecanedioyl Carnitine [cytosol] | several | - | SLC25A20 | 18264800, 11001805, 10486279, 11257506
Succ->C4Dcc | L-carnitine + succinyl-CoA <-> CoA + Succinyl Carnitine | cytosol | 2.3.1.21 | CPT1A or CPT1C or CPT1B | 15060085
Transport of Succinyl Carnitine into Cytosol | Succinyl Carnitine [peroxisome] <-> Succinyl Carnitine [cytosol] | several | - | SLC25A20 | 18264800, 11001805, 10486279, 11257506
Production of Glutaryl Carnitine | glutaryl-CoA + H+ + L-carnitine <-> CoA + Glutaryl Carnitine | cytosol | 2.3.1.21 | CPT1A or CPT1C or CPT1B | 16602100
(3-Hydroxyisovalerylcoa->3-Hydroxyisovalerylcarnitine) | L-carnitine + 3-hydroxyisovaleryl-CoA <-> CoA + 3-Hydroxy-Isovaleryl Carnitine | cytosol | 2.3.1.21 | CPT1A or CPT1B | 8582058
Transport of 11-Octadecenoyl Carnitine into the Mitochondrial Matrix | L-carnitine + 11-octadecenoyl-CoA <-> CoA + (11Z)-octadecenoylcarnitine | cytosol | - | CPT1A or CPT1C or CPT1B | 10856709, 9063439, 11257506
Transport of 11-Octadecenoyl Carnitine into the Mitochondrial Matrix | (11Z)-octadecenoylcarnitine [cytosol] <-> (11Z)-octadecenoylcarnitine [mitochondria] | several | - | SLC25A20 | 10856709, 9063439, 11257506
Transport of 11-Octadecenoyl Carnitine into the Mitochondrial Matrix | CoA + (11Z)-octadecenoylcarnitine <-> L-carnitine + 11-octadecenoyl-CoA | mitochondria | 2.3.1.21 | CPT2 | 10856709, 9063439, 11257506
Transport of octadecenoyl-CoA into Mitochondrial Matrix | CoA + Octadecenoyl Carnitine (Hypothetical, Position Of Double Bond Unknown) <-> L-carnitine + octadecenoyl-CoA | mitochondria | 2.3.1.21 | CPT2 | 10856709, 9063439, 11257506
Fatty Acid Beta Oxidation (C18:1->C18:1Oh), Mitochondrial | FAD + H2O + octadecenoyl-CoA -> FADH2 + 3-hydroxyoctadecenoyl-CoA | mitochondria | - | ACADVL and HADHA | 9510849
Transport of 3-Hydroxyoctadecenoylcoa from Mitochondria into the Cytosol | 3-hydroxyoctadecenoyl-CoA [mitochondria] <-> 3-hydroxyoctadecenoyl-CoA [cytosol] | several | - | DBI | 20511713, 11859412, 16908521, 8001684
Beta Oxidation Fatty Acid | 5 CoA + 4 FAD + 5 H2O + 5 NAD+ + 11-octadecenoyl-CoA -> 5 acetyl-CoA + 4 FADH2 + 5 H+ + 5 NADH + octanoyl-CoA | mitochondria | 4.2.1.74 | ACADM or ACADS | -
Fatty Acid Beta Oxidation (C18:1->C16:1), Mitochondrial | CoA + FAD + H2O + NAD+ + 11-octadecenoyl-CoA -> acetyl-CoA + FADH2 + H+ + NADH + palmitoleoyl-CoA | mitochondria | - | ACADVL and HADHA and HADHB | 20195903, 20490924, 17143551
Beta Oxidation Fatty Acid | 4 CoA + 3 FAD + 4 H2O + 4 NAD+ + palmitoleoyl-CoA -> 4 acetyl-CoA + 3 FADH2 + 4 H+ + 4 NADH + octanoyl-CoA | mitochondria | 4.2.1.74 | ACADM or ACADS | -
Fatty Acid Beta Oxidation (C16:1->C14:1), Mitochondrial | CoA + FAD + H2O + NAD+ + palmitoleoyl-CoA -> (7Z)-tetradecenoyl-CoA + acetyl-CoA + FADH2 + H+ + NADH | mitochondria | - | ACADVL and HADHA and HADHB | 20195903, 20490924, 17143551
Fatty Acid Beta Oxidation (C14:1->C12:1), Mitochondrial | (7Z)-tetradecenoyl-CoA + CoA + FAD + H2O + NAD+ -> acetyl-CoA + FADH2 + H+ + NADH + 5-dodecenoyl-CoA | mitochondria | - | ACADVL and HADHA and HADHB | 20195903, 20490924, 17143551
Fatty Acid Beta Oxidation (C12:1->C10:1), Mitochondrial | CoA + FAD + H2O + NAD+ + 5-dodecenoyl-CoA -> acetyl-CoA + FADH2 + H+ + NADH + trans-3-decenoyl-CoA | mitochondria | - | ACADM and ECHS1 and HADH and ACAA2 | 20195903, 20490924, 17143551
Fatty Acid Beta Oxidation (C14:1->C14:1Oh), Mitochondrial | (7Z)-tetradecenoyl-CoA + FAD + H2O -> FADH2 + 3-hydroxy tetradecenoyl-7-CoA | mitochondria | - | ACADVL and HADHA | 21281499
transport of 3-hydroxytetradecenoyl-CoA from mitochondria into cytosol | 3-hydroxy tetradecenoyl-7-CoA [mitochondria] <-> 3-hydroxy tetradecenoyl-7-CoA [cytosol] | several | - | DBI | 20511713, 11859412, 16908521, 8001684
Production of 3-Hydroxyhexadecenoylcoa | FAD + H2O + palmitoleoyl-CoA -> FADH2 + 3-hydroxyhexadecenoyl-CoA | mitochondria | - | ACADVL and HADHA | 9510849, 10657369
Transport of 3-Hydroxyhexadecenoylcoa from Mitochondria into the Cytosol | 3-hydroxyhexadecenoyl-CoA [mitochondria] <-> 3-hydroxyhexadecenoyl-CoA [cytosol] | several | - | DBI | 20511713, 11859412, 16908521, 8001684
Transport of octadecenoyl-CoA into Mitochondrial Matrix | L-carnitine + octadecenoyl-CoA <-> CoA + Octadecenoyl Carnitine (Hypothetical, Position Of Double Bond Unknown) | cytosol | - | CPT1A or CPT1C or CPT1B | 10856709, 9063439, 11257506
Transport of octadecenoyl-CoA into Mitochondrial Matrix | Octadecenoyl Carnitine (Hypothetical, Position Of Double Bond Unknown) [cytosol] <-> Octadecenoyl Carnitine (Hypothetical, Position Of Double Bond Unknown) [mitochondria] | several | - | SLC25A20 | 10856709, 9063439, 11257506
Fatty Acid Beta Oxidation (C18:3->C16:3), Mitochondrial | CoA + FAD + H2O + linolenoyl-CoA + NAD+ -> acetyl-CoA + FADH2 + H+ + NADH + 7,10,13-hexadecatrienoyl-CoA | mitochondria | - | ACADVL and HADHA and HADHB | 20195903, 20490924, 17143551
Fatty Acid Beta Oxidation (C16:3->C14:3), Mitochondrial | CoA + FAD + H2O + NAD+ + 7,10,13-hexadecatrienoyl-CoA -> acetyl-CoA + FADH2 + H+ + NADH + 5,8,11-tetradecatrienoyl-CoA | mitochondria | - | ACADVL and HADHA and HADHB | 20195903, 20490924, 17143551
Fatty Acid Beta Oxidation (C14:3->C12:3), Mitochondrial | CoA + FAD + H2O + NAD+ + 5,8,11-tetradecatrienoyl-CoA -> acetyl-CoA + FADH2 + H+ + NADH + 3,6,9-dodecatrienoyl-CoA | mitochondria | - | ACADVL and HADHA and HADHB | 20195903, 20490924, 17143551
Isomerization (C12:3), Mitochondrial | 3,6,9-dodecatrienoyl-CoA -> 2,6,9-dodecatrienoyl-CoA | mitochondria | 5.3.3.8 | ECI1 | 15351645
Fatty Acid Beta Oxidation (C12:3->C10:2), Mitochondrial | CoA + H2O + NAD+ + 2,6,9-dodecatrienoyl-CoA -> acetyl-CoA + H+ + NADH + 4,7-decadienoyl-CoA | mitochondria | - | ECHS1 and HADH and ACAA2 | 20195903, 20490924, 17143551
Fatty Acid Beta Oxidation (C10:2->C10:3), Mitochondrial | FAD + 4,7-decadienoyl-CoA -> FADH2 + 2,4,7-decatrienoyl-CoA | mitochondria | 1.3.8.7 | ACADM | 15337167
Fatty Acid Beta Oxidation (C10:3->C10:2), Mitochondrial | H+ + NADPH + 2,4,7-decatrienoyl-CoA -> NADP+ + 3,7-decadienoyl-CoA | mitochondria | 1.3.1.124 | DECR1 | 7818482
Isomerization (C10:2), Mitochondrial | 3,7-decadienoyl-CoA -> 2,7-decadienoyl-CoA | mitochondria | 5.3.3.8 | ECI1 | 15351645
Fatty Acid Beta Oxidation (C10:2->C8:1), Mitochondrial | CoA + H2O + NAD+ + 2,7-decadienoyl-CoA -> acetyl-CoA + H+ + NADH + 5-octenoyl-CoA | mitochondria | - | ECHS1 and HADH and ACAA2 | 20195903, 20490924, 17143551
Fatty Acid Beta Oxidation (C8:1->C6:1), Mitochondrial | CoA + FAD + H2O + NAD+ + 5-octenoyl-CoA -> acetyl-CoA + FADH2 + H+ + NADH + 3-hexenoyl-CoA | mitochondria | - | ACADM and ECHS1 and HADH and ACAA2 | 20195903, 20490924, 17143551
Isomerization (C6:1), Mitochondrial | 3-hexenoyl-CoA -> (2E)-hexenoyl-CoA | mitochondria | 5.3.3.8 | ECI1 | 15351645
trans-hex-2-enoyl-CoA reductase | (2E)-hexenoyl-CoA + H+ + NADPH <-> hexanoyl-CoA + NADP+ | mitochondria | 1.3.1.38 | MECR | 12654921
Hexanoyl-CoA hydrolase, Mitochondrial | H2O + hexanoyl-CoA -> CoA + H+ + hexanoic acid | mitochondria | 3.1.2.2 | ACOT9 | -
Hydrolysis of 7, 10, 13-Hexadecatrienoylcoa to 7, 10, 13-Hexadecatrienoic Acid | H2O + 7,10,13-hexadecatrienoyl-CoA -> CoA + H+ + (Z,Z,Z)-7,10,13-hexadecatrienoic acid | mitochondria | 3.1.2.2 | ACOT7 or ACOT8 or ACOT13 or ACOT2 | 11755680
Beta Oxidation Fatty Acid | 5 CoA + 4 FAD + 5 H2O + 5 NAD+ + oleoyl-CoA -> 5 acetyl-CoA + 4 FADH2 + 5 H+ + 5 NADH + octanoyl-CoA | mitochondria | 4.2.1.74 | ACADM or ACADS | -
fatty-acid-CoA ligase | ATP + CoA + elaidate -> (2E)-octadecenoyl-CoA + AMP + PPi | cytosol | 6.2.1.3 | ACSL1 | 15292367
fatty-acid-CoA ligase (butanoate), mitochondrial | ATP + butyrate + CoA -> AMP + butyryl-CoA + PPi | mitochondria | 6.2.1.2 | ACSM1 | 11470804, 3297476
Beta Oxidation of Long Chain Fatty Acid | 7 CoA + 7 FAD + 7 H2O + 7 NAD+ + palmitoyl-CoA -> 8 acetyl-CoA + 7 FADH2 + 7 H+ + 7 NADH | mitochondria | 1.3.8.7 | ACADM or ACADS | 2565344, 3035565
Beta Oxidation of Long Chain Fatty Acid | 4 CoA + 4 FAD + 4 H2O + 4 NAD+ + palmitoyl-CoA -> 4 acetyl-CoA + 4 FADH2 + 4 H+ + 4 NADH + octanoyl-CoA | mitochondria | 4.2.1.74 | ACADM or ACADS | -
Beta Oxidation of Long Chain Fatty Acid (Odd Chain) | 7 CoA + 7 FAD + 7 H2O + heptadecanoyl-CoA + 7 NAD+ -> 7 acetyl-CoA + 7 FADH2 + 7 H+ + 7 NADH + propanoyl-CoA | mitochondria | 1.3.8.7 | ACADM | 2565344
Beta Oxidation of Fatty Acid | (6Z,9Z)-octadecadienoyl-CoA + 5 CoA + 3 FAD + 5 H2O + 5 NAD+ -> 5 acetyl-CoA + 3 FADH2 + 5 H+ + 5 NADH + octanoyl-CoA | mitochondria | 4.2.1.74 | ACADM or ACADS | -
Beta Oxidation of Long Chain Fatty Acid | 5 CoA + 2 FAD + gamma-linolenoyl-CoA + 5 H2O + 5 NAD+ -> 5 acetyl-CoA + 2 FADH2 + 5 H+ + 5 NADH + octanoyl-CoA | peroxisome | 4.2.1.74 | (ACAA1 and HSD17B4 and ACOX1) or (ACAA1 and EHHADH and ACOX1) | -
acetyl-CoA C-acyltransferase | 3-oxo-all-cis-6,9,12,15,18-tetracosapentaenoyl-CoA + CoA + 2 H+ <-> (7Z,10Z,13Z,16Z)-docosatetraenoyl-CoA + acetyl-CoA | peroxisome | 2.3.1.16 | ACAA1 | 11734209
Beta Oxidation of Long Chain Fatty Acid | (7Z,10Z,13Z,16Z)-docosatetraenoyl-CoA + CoA + FAD + H2O + NAD+ -> acetyl-CoA + arachidonoyl-CoA + FADH2 + H+ + NADH | peroxisome | 4.2.1.74 | (ACAA1 and HSD17B4 and ACOX1) or (ACAA1 and EHHADH and ACOX1) | -
palmitoyl-CoA:L-carnitine O-palmitoyltransferase | arachidonoyl-CoA + L-carnitine -> arachidonyl-carnitine + CoA | peroxisome | 2.3.1.21 | CPT1A and CPT2 | 1735445, 1988962, 2355017, 6361812, 7892212
Fatty Acid Beta Oxidation (C20:4->C20:5), Peroxisomal | arachidonoyl-CoA + FAD -> FADH2 + 2,5,8,11,14-eicosapentaenoyl-CoA | peroxisome | 1.3.3.6 | ACOX1 | 18536048, 17458872
Fatty Acid Beta Oxidation (C20:5->C18:4), Peroxisomal | CoA + H2O + NAD+ + 2,5,8,11,14-eicosapentaenoyl-CoA -> acetyl-CoA + H+ + NADH + 3,6,9,12-octadecatetraenoyl-CoA | peroxisome | - | ACAA1 and EHHADH and HSD17B4 | 20064629
Isomerization (C18:4), Peroxisomal | 3,6,9,12-octadecatetraenoyl-CoA -> 2,6,9,12-octadecatetraenoyl-CoA | peroxisome | - | EHHADH or ECI2 | 1495956, 2303409, 10419495, 3582650
Fatty Acid Beta Oxidation (C18:4->C16:3), Peroxisomal | CoA + H2O + NAD+ + 2,6,9,12-octadecatetraenoyl-CoA -> acetyl-CoA + H+ + NADH + 4,7,10-hexadecatrienoyl-CoA | peroxisome | - | ACAA1 and EHHADH and HSD17B4 | 20064629
Fatty Acid Beta Oxidation (C16:3->C16:4), Peroxisomal | FAD + 4,7,10-hexadecatrienoyl-CoA -> FADH2 + 2,4,7,10-hexadecatetraenoyl-CoA | peroxisome | 1.3.3.6 | ACOX1 | 18536048, 17458872
Fatty Acid Beta Oxidation (C16:4->C16:3), Peroxisomal | H+ + NADPH + 2,4,7,10-hexadecatetraenoyl-CoA -> NADP+ + 3,7,10-hexadecatrienoyl-CoA | peroxisome | 1.3.1.124 | DECR2 | 11514237
Isomerization (C16:3), Peroxisomal | 3,7,10-hexadecatrienoyl-CoA -> 2,7,10-hexadecatrienoyl-CoA | peroxisome | - | EHHADH or ECI2 | 1495956, 2303409, 10419495, 3582650
Fatty Acid Beta Oxidation (C16:3->C14:2), Peroxisomal | CoA + H2O + NAD+ + 2,7,10-hexadecatrienoyl-CoA -> acetyl-CoA + (5Z,8Z)-tetradecadienoyl-CoA + H+ + NADH | peroxisome | - | ACAA1 and EHHADH and HSD17B4 | 20558530
Fatty Acid Beta Oxidation (C14:2->C12:2), Peroxisomal | (5Z,8Z)-tetradecadienoyl-CoA + CoA + FAD + H2O + NAD+ -> acetyl-CoA + FADH2 + H+ + NADH + 3,6-dodecadienoyl-CoA | peroxisome | - | ACAA1 and EHHADH and HSD17B4 and ACOX1 | 20558530
Isomerization (C12:2), Peroxisomal | 3,6-dodecadienoyl-CoA -> 2,6-dodecadienoyl-CoA | peroxisome | - | EHHADH or ECI2 | 1495956, 2303409, 10419495, 3582650
Fatty Acid Beta Oxidation (C12:2->C10:1), Peroxisomal | CoA + H2O + NAD+ + 2,6-dodecadienoyl-CoA -> 4-cis-decenoyl-CoA + acetyl-CoA + H+ + NADH | peroxisome | - | ACAA1 and EHHADH and HSD17B4 | 20558530
long-chain-acyl-CoA dehydrogenase (4-cis-decenoyl-CoA) | 4-cis-decenoyl-CoA + FAD -> FADH2 + 2-trans-4-cis-decadienoyl-CoA | peroxisome | 1.3.8.8 | ACOX3 or ACOX1 | 10407780, 11356167, 8973539, 18536048, 17458872
Fatty Acid Beta Oxidation (C10:2->C10:1), Peroxisomal | H+ + NADPH + 2-trans-4-cis-decadienoyl-CoA -> NADP+ + trans-3-decenoyl-CoA | peroxisome | 1.3.1.124 | DECR2 | 11514237
peroxisomal acyl-CoA thioesterase | (7Z,10Z,13Z,16Z)-docosatetraenoyl-CoA + H2O -> adrenic acid + CoA + H+ | peroxisome | 4.1.1.65 | ACOT2 | 10944470
Fatty Acid Beta Oxidation (C8->C6), Peroxisomal | CoA + FAD + H2O + NAD+ + octanoyl-CoA -> acetyl-CoA + FADH2 + H+ + hexanoyl-CoA + NADH | peroxisome | - | ACAA1 and EHHADH and HSD17B4 and ACOX1 | 11411544
Fatty Acid Beta Oxidation (C6->C4), Peroxisomal | CoA + FAD + H2O + hexanoyl-CoA + NAD+ -> acetyl-CoA + butyryl-CoA + FADH2 + H+ + NADH | peroxisome | - | ACAA1 and EHHADH and HSD17B4 and ACOX1 | 11356164
Hexanoyl-CoA hydrolase, Peroxisome | H2O + hexanoyl-CoA -> CoA + H+ + hexanoic acid | peroxisome | 3.1.2.- | ACOT8 | -
Beta Oxidation of Long Chain Fatty Acid | CoA + eicosanoyl-CoA + FAD + H2O + NAD+ -> acetyl-CoA + FADH2 + H+ + NADH + stearoyl-CoA | mitochondria | 4.2.1.74 | ACADM or ACADS | -
Fatty Acid Beta Oxidation (C18->C18Oh), Mitochondrial | FAD + H2O + stearoyl-CoA -> FADH2 + (S)-3-hydroxyoctadecanoyl-CoA | mitochondria | - | ACADVL and HADHA | 11751554
diazepam binding inhibitor, acyl-CoA binding protein | (S)-3-hydroxyoctadecanoyl-CoA [mitochondria] <-> (S)-3-hydroxyoctadecanoyl-CoA [cytosol] | several | - | DBI | 20511713, 11859412, 16908521, 8001684
Beta Oxidation of Fatty Acid | CoA + dihomo-gamma-linolenoyl-CoA + FAD + H2O + NAD+ -> acetyl-CoA + FADH2 + gamma-linolenoyl-CoA + H+ + NADH | mitochondria | 4.2.1.74 | ACADM or ACADS | -
Beta Oxidation of Fatty Acid | 5 CoA + gamma-linolenoyl-CoA + 5 H2O + 5 NAD+ + 2 O2 -> 5 acetyl-CoA + 5 H+ + 2 H2O2 + 5 NADH + octanoyl-CoA | mitochondria | 4.2.1.74 | ACADM or ACADS | -
Beta Oxidation Fatty Acid | (8Z,11Z,14Z,17Z)-eicosatetraenoyl-CoA + CoA + FAD + H2O + NAD+ -> (6Z,9Z,12Z,15Z)-octadecatetraenoyl-CoA + acetyl-CoA + FADH2 + H+ + NADH | mitochondria | 4.2.1.74 | ACADM or ACADS | -
Beta Oxidation of Fatty Acid | (6Z,9Z,12Z,15Z)-octadecatetraenoyl-CoA + 5 CoA + FAD + 5 H2O + 5 NAD+ -> 5 acetyl-CoA + FADH2 + 5 H+ + 5 NADH + octanoyl-CoA | mitochondria | 4.2.1.74 | ACADM or ACADS | -
Fatty Acid Beta Oxidation (C18:4->C16:4), Mitochondrial | (6Z,9Z,12Z,15Z)-octadecatetraenoyl-CoA + CoA + FAD + H2O + NAD+ -> acetyl-CoA + FADH2 + H+ + NADH + 4,7,10,13-hexadecatetraenoyl-CoA | mitochondria | - | ACADVL and HADHA and HADHB | 20195903, 20490924, 17143551
Fatty Acid Beta Oxidation (C16:4->C16:5), Mitochondrial | FAD + 4,7,10,13-hexadecatetraenoyl-CoA -> FADH2 + 2,4,7,10,13-hexadecapentaenoyl-CoA | mitochondria | 1.3.8.- | ACADVL | 17374501
Fatty Acid Beta Oxidation (C16:5->C16:4), Mitochondrial | H+ + NADPH + 2,4,7,10,13-hexadecapentaenoyl-CoA -> NADP+ + 3,7,10,13-hexadecatetraenoyl-CoA | mitochondria | 1.3.1.124 | DECR1 | 7818482
Isomerization (C16:4), Mitochondrial | 3,7,10,13-hexadecatetraenoyl-CoA -> 2,7,10,13-hexadecatetraenoyl-CoA | mitochondria | 5.3.3.8 | ECI1 | 15351645
Fatty Acid Beta Oxidation (C16:4->C14:3), Mitochondrial | CoA + H2O + NAD+ + 2,7,10,13-hexadecatetraenoyl-CoA -> acetyl-CoA + H+ + NADH + 5,8,11-tetradecatrienoyl-CoA | mitochondria | - | HADHA and HADHB | 20195903, 20490924, 17143551
Beta Oxidation of Long Chain Fatty Acid | (7Z,10Z,13Z,16Z)-docosatetraenoyl-CoA + CoA + FAD + H2O + NAD+ -> acetyl-CoA + arachidonoyl-CoA + FADH2 + H+ + NADH | mitochondria | 4.2.1.74 | ACADM or ACADS | -
Beta Oxidation of Long Chain Fatty Acid | arachidonoyl-CoA + 9 CoA + 5 FAD + 9 H2O + 9 NAD+ -> 10 acetyl-CoA + 5 FADH2 + 9 H+ + 9 NADH | mitochondria | 1.3.8.7 | ACADM or ACADS | 2565344, 3035565

Subsystem: Fatty acid oxidation